Starch and sucrose metabolism in an organism or community that the file does not name
Subsystem of Shewanella_SEED_model (YongNie-PKU/GSMM-models), a genome-scale metabolic model of an organism or community that the file does not name. It holds 8 reactions and 7 genes.
The model file names no subsystems; reactions are grouped by the subsystem or pathway that their identifiers have in BiGG, VMH, KEGG or MetaCyc, so a group may be only a fragment of its pathway.

1. maltose glucohydrolase (rxn00022_c0), EC 3.2.1.20
   H2O + Maltose -> 2 D-Glucose  (cytosol_0)
   Genes: ABI38950.1 or ABI39206.1

2. Amylomaltase (maltotetraose) (rxn08127_c0), EC 2.4.1.25, 2.4.1.8, 3.2.1.20
   Maltose + Maltotetraose <-> D-Glucose + Maltopentaose  (cytosol_0)
   Genes: ABI39830.1

3. Amylomaltase (maltopentaose) (rxn08128_c0), EC 2.4.1.25, 2.4.1.8, 3.2.1.20
   Maltose + Maltopentaose <-> D-Glucose + Maltohexaose  (cytosol_0)
   Genes: ABI39830.1

4. Amylomaltase (maltotriose) (rxn08126_c0), EC 2.4.1.25, 2.4.1.8, 3.2.1.20
   Maltose + Amylotriose <-> D-Glucose + Maltotetraose  (cytosol_0)
   Genes: ABI39830.1

5. Sucrose 6-phosphate fructohydrolase (rxn02760_c0), EC 3.2.1.26
   H2O + 6-Phosphosucrose <-> D-glucose-6-phosphate + D-Fructose  (cytosol_0)
   Genes: ABI38943.1

6. sucrose phosphate alpha D glucosyltransferase (rxn00577_c0), EC 2.4.1.7
   Phosphate + Sucrose <-> D-Fructose + Glucose-1-phosphate  (cytosol_0)
   Genes: ABI37145.1

7. ATP alpha D glucose 1 phosphate adenylyltransferase (rxn00695_c0), EC 2.7.7.27
   ATP + Glucose-1-phosphate <-> PPi + ADPglucose  (cytosol_0)
   Genes: ABI39826.1 and unknown gene

8. GTP:alpha-D-glucose-1-phosphate guanylyltransferase (rxn00700_c0), EC 2.7.7.34
   GTP + Glucose-1-phosphate <-> PPi + GDP-glucose  (cytosol_0)
   Genes: ABI38925.1

Genes: ABI38950.1, ABI39206.1, ABI39830.1, ABI39826.1, ABI38943.1, ABI37145.1, ABI38925.1